Vitamins and Cofactor Biosynthesis in an organism or community that the file does not name
Subsystem of SRR9205581.asm1 (Gibbons-Lab/2021_microbiome_course_data), a genome-scale metabolic model of an organism or community that the file does not name. It holds 7 reactions and 7 genes.
The model file names no subsystems; reactions are grouped by the subsystem or pathway that their identifiers have in BiGG, VMH, KEGG or MetaCyc, so a group may be only a fragment of its pathway.

1. Adenosylcobinamide-phosphate synthase (ADCPS1), EC 6.3.1.10
   Adenosyl-cobyric acid + 1-Aminopropan-2-ol + ATP => Adenosyl cobinamide + ADP + H+ + Phosphate  (cytosol)
   Genes: k141_39_44 or (k141_37_6 and k141_39_44)
   KEGG R07302; MetaNetX MNXR95438

2. Adenosylcobinamide-phosphate synthase (ADCPS2), EC 6.3.1.10
   Adenosyl-cobyric acid + D-1-Aminopropan-2-ol O-phosphate + ATP => Adenosyl cobinamide phosphate + ADP + H+ + Phosphate  (cytosol)
   Genes: k141_39_44 or (k141_37_6 and k141_39_44)
   Rhea 21896, 21897; KEGG R06529; MetaNetX MNXR95439

3. Hydroxymethylpyrimidine kinase (CTP) (HMPK2)
   4-Amino-5-hydroxymethyl-2-methylpyrimidine + CTP => 4-Amino-2-methyl-5-phosphomethylpyrimidine + CDP + H+  (cytosol)
   Genes: k141_30_45 or k141_37_145
   MetaNetX MNXR143165

4. Hydroxymethylpyrimidine kinase (UTP) (HMPK3)
   4-Amino-5-hydroxymethyl-2-methylpyrimidine + UTP => 4-Amino-2-methyl-5-phosphomethylpyrimidine + H+ + UDP  (cytosol)
   Genes: k141_30_45 or k141_37_145
   MetaNetX MNXR143166

5. Hydroxymethylpyrimidine kinase (GTP) (HMPK4)
   4-Amino-5-hydroxymethyl-2-methylpyrimidine + GTP => 4-Amino-2-methyl-5-phosphomethylpyrimidine + GDP + H+  (cytosol)
   Genes: k141_30_45 or k141_37_145
   MetaNetX MNXR143167

6. 5,10-methylenetetrahydrofolate reductase (FADH2) (MTHFR), EC 1.7.99.5
   FADH2 + H+ + 5,10-Methylenetetrahydrofolate => 5-Methyltetrahydrofolate + FAD  (cytosol)
   Genes: k141_37_190
   MetaNetX MNXR101753

7. Phosphopantothenate-cysteine ligase (PPNCL), EC 6.3.2.5
   D-4'-Phosphopantothenate + CTP + L-Cysteine => N-((R)-4-Phosphopantothenoyl)-L-cysteine + CDP + H+ + Phosphate  (cytosol)
   Genes: k141_8_122 or k141_8_132
   MetaNetX MNXR103118